Novobiocin biosynthesis in Lactobacillus rhamnosus ATCC 8530
Subsystem of Path2Models BMID000000142550, a genome-scale metabolic model of Lactobacillus rhamnosus ATCC 8530. It holds 1 reaction and 2 genes.
The model assigns no subsystems; reactions are grouped by the KEGG pathway of their KEGG reaction, so a group may be only a fragment of its pathway. Arrows are two-way because the pipeline did not curate directions.

- 2-oxoglutarate + L-tyrosine zwitterion <-> 3-(4-hydroxyphenyl)pyruvate + L-glutamate in the intracellular. L-tyrosine:2-oxoglutarate aminotransferase (EC 2.6.1.1, 2.6.1.5, 2.6.1.57, 2.6.1.9), encoded by LRHK_1435 or LRHK_1446.